One subsystem of Gut microbiome atlas model msp_0554, a genome-scale metabolic model of Anaerostipes hadrus 2 (metagenomic species pangenome msp_0554): 12 reactions.
The model file names no subsystems; reactions are grouped by the subsystem or pathway that their identifiers have in BiGG, VMH, KEGG or MetaCyc, so a group may be only a fragment of its pathway.

1. L-2-Aminoadipate:2-oxoglutarate aminotransferase, EC 2.6.1.39
   2-Oxoglutarate + L-2-Aminoadipate ⇌ L-Glutamate + 2-Oxoadipate  (cytosol)

2. Acetyl-L,L-diaminopimelate aminotransferase, EC 2.6.1.-
   2-Oxoglutarate + N-acetyl-LL-2,6-diaminopimelate ⇌ L-Glutamate + L-2-Acetamido-6-oxopimelate  (cytosol)

3. N-Succinyl-L-2,6-diaminoheptanedioate:2-ocoglytarate, EC 2.6.1.17
   2-Oxoglutarate + N-Succinyl-L-2,6-diaminopimelate ⇌ L-Glutamate + N-Succinyl-L-2-amino-6-oxopimelate  (cytosol)

4. Acetyl-CoA:L-2,3,4,5-tetrahydrodipicolinate N2-acetyltransferase, EC 2.3.1.89
   H2O + Acetyl-CoA + tetrahydrodipicolinate ⇌ CoA + L-2-Acetamido-6-oxopimelate  (cytosol)

5. N6-Acetyl-LL-2,6-diaminoheptanedioate amidohydrolase, EC 3.5.1.47
   H2O + N-acetyl-LL-2,6-diaminopimelate → Acetate + LL-2,6-Diaminopimelate  (cytosol)

6. LL-2,6-Diaminoheptanedioate 2-epimerase, EC 5.1.1.7
   LL-2,6-Diaminopimelate ⇌ meso-2,6-Diaminopimelate  (cytosol)

7. meso-2,6-Diaminoheptanedioate carboxy-lyase, EC 4.1.1.20
   H+ + meso-2,6-Diaminopimelate → CO2 + L-Lysine  (cytosol)

8. meso-2,6-diaminoheptanedioate:NADP+ oxidoreductase (deaminating), EC 1.4.1.16
   H2O + NADP + meso-2,6-Diaminopimelate ⇌ NADPH + NH3 + H+ + L-2-Amino-6-oxopimelate  (cytosol)

9. UDP-N-acetylmuramoyl-L-alanyl-D-glutamate:meso-2,6-, EC 6.3.2.13
   ATP + meso-2,6-Diaminopimelate + UDP-N-acetylmuramoyl-L-alanyl-D-glutamate → ADP + Phosphate + H+ + UDP-N-acetylmuramoyl-L-alanyl-D-gamma-glutamyl-meso-2-6-diaminopimelate  (cytosol)

10. UDP-N-acetylmuramoyl-L-alanyl-D-glutamyl-meso-2,6-, EC 6.3.2.10, 6.3.2.15
   ATP + Ala-Ala + UDP-N-acetylmuramoyl-L-alanyl-D-gamma-glutamyl-meso-2-6-diaminopimelate → ADP + Phosphate + H+ + UDP-N-acetylmuramoyl-L-alanyl-D-glutamyl-6-carboxy-L-lysyl-D-alanyl- D-alanine  (cytosol)

11. 2,3,4,5-Tetrahydrodipicolinate:NAD+ oxidoreductase, EC 1.3.1.26
   NAD + tetrahydrodipicolinate ⇌ NADH + H+ + Dihydrodipicolinate  (cytosol)

12. 2,3,4,5-Tetrahydrodipicolinate:NADP+ oxidoreductase, EC 1.3.1.26
   NADP + tetrahydrodipicolinate ⇌ NADPH + H+ + Dihydrodipicolinate  (cytosol)

Subsystem: Lysine biosynthesis